Pentose and glucuronate interconversions - Escherichia coli O9 HS (commensal)
KEGG pathway ecx00040
Organism: Escherichia coli O9 HS (commensal) (Prokaryotes > Bacteria > Enterobacteria > Escherichia)
Genes are placed on KEGG's reference pathway by orthology. The organism may not use every step.
Class: Metabolism > Carbohydrate metabolism

[Glucuronate degradation, glucuronate => pyruvate + glyceraldehyde-3P (module M00061, complete in this genome)]
1) D-Glucuronate <=> D-Fructuronate (R01482, EC 5.3.1.12). Catalysed by glucuronate isomerase: uxaC (EcHS_A3275).
2) D-Fructuronate <=> D-Mannonate. D-Mannonate + NAD+ <=> D-Fructuronate + NADH + H+ (R02454, EC 1.1.1.57). Catalysed by fructuronate reductase: EcHS_A4549, EcHS_A1632.
3) D-Mannonate <=> 2-Dehydro-3-deoxy-D-gluconate. D-Mannonate <=> 2-Dehydro-3-deoxy-D-gluconate + H2O (R05606, EC 4.2.1.8). Catalysed by mannonate dehydratase: uxuA (EcHS_A4548); mannonate dehydratase: rspA (EcHS_A1654).
4) 2-Dehydro-3-deoxy-D-gluconate <=> 2-Dehydro-3-deoxy-6-phospho-D-gluconate. ATP + 2-Dehydro-3-deoxy-D-gluconate <=> ADP + 2-Dehydro-3-deoxy-6-phospho-D-gluconate (R01541, EC 2.7.1.45). Catalysed by 2-dehydro-3-deoxygluconokinase: kdgK (EcHS_A3729).
5) 2-Dehydro-3-deoxy-6-phospho-D-gluconate <=> Pyruvate + D-Glyceraldehyde 3-phosphate. 2-Dehydro-3-deoxy-6-phospho-D-gluconate <=> D-Glyceraldehyde 3-phosphate + Pyruvate (R05605, EC 4.1.2.14). Catalysed by 2-dehydro-3-deoxyphosphogluconate aldolase / (4S)-4-hydroxy-2-oxoglutarate aldolase: eda (EcHS_A1942).

[Galacturonate degradation, bacteria, galacturonate => pyruvate + glyceraldehyde-3P (module M00631, complete in this genome)]
1) D-Galacturonate <=> D-Tagaturonate (R01983, EC 5.3.1.12). Catalysed by glucuronate isomerase: uxaC.
2) D-Tagaturonate => D-Altronate. D-Altronate + NAD+ <=> D-Tagaturonate + NADH + H+ (R02555, EC 1.1.1.58). Catalysed by tagaturonate reductase: uxaB (EcHS_A1603).
3) D-Altronate => 2-Dehydro-3-deoxy-D-gluconate. D-Altronate <=> 2-Dehydro-3-deoxy-D-gluconate + H2O (R01540, EC 4.2.1.7). Catalysed by altronate hydrolase: uxaA (EcHS_A3274).
4) 2-Dehydro-3-deoxy-D-gluconate <=> 2-Dehydro-3-deoxy-6-phospho-D-gluconate. Reaction R01541 (kdgK), as in step 4 of module M00061.
5) 2-Dehydro-3-deoxy-6-phospho-D-gluconate <=> Pyruvate + D-Glyceraldehyde 3-phosphate. Reaction R05605 (eda), as in step 5 of module M00061.

[Further reactions]
  UDP-glucose <=> UDP-glucuronate. UDP-glucose + H2O + 2 NAD+ <=> UDP-glucuronate + 2 NADH + 2 H+ (R00286, EC 1.1.1.22). Catalysed by UDPglucose 6-dehydrogenase: ugd (EcHS_A2178).
  beta-D-Glucuronoside => D-Glucuronate. H2O + beta-D-Glucuronoside <=> D-Glucuronate + Alcohol (R01478, EC 3.2.1.31). Catalysed by beta-glucuronidase: uidA (EcHS_A1692).
  D-Xylulose <=> D-Xylulose 5-phosphate. ATP + D-Xylulose <=> ADP + D-Xylulose 5-phosphate (R01639, EC 2.7.1.17). Catalysed by xylulokinase: xylB (EcHS_A3767).
  Pectin => Pectate. Pectin + n H2O <=> n Methanol + Pectate (R02362, EC 3.1.1.11). Catalysed by pectinesterase: EcHS_A0826.
  D-Glucose 1-phosphate => UDP-glucose. UTP + D-Glucose 1-phosphate <=> Diphosphate + UDP-glucose (R00289, EC 2.7.7.9). Catalysed by UTP--glucose-1-phosphate uridylyltransferase: galU (EcHS_A1344), galF (EcHS_A2202).
  L-Gulonate <=> D-Fructuronate. L-Gulonate + NAD+ <=> D-Fructuronate + NADH + H+ (R10848, EC 1.1.1.380). Catalysed by L-gulonate 5-dehydrogenase: EcHS_A1653.
  3-Dehydro-L-gulonate <=> (4R,5S)-4,5,6-Trihydroxy-2,3-dioxohexanoate. 3-Dehydro-L-gulonate + NAD+ <=> (4R,5S)-4,5,6-Trihydroxy-2,3-dioxohexanoate + NADH + H+ (R02637, EC 1.1.1.130). Catalysed by 3-dehydro-L-gulonate 2-dehydrogenase: dlgD (EcHS_A3779).
  3-Dehydro-L-gulonate <=> (4R,5S)-4,5,6-Trihydroxy-2,3-dioxohexanoate. 3-Dehydro-L-gulonate + NADP+ <=> (4R,5S)-4,5,6-Trihydroxy-2,3-dioxohexanoate + NADPH + H+ (R02639, EC 1.1.1.130). Catalysed by 3-dehydro-L-gulonate 2-dehydrogenase: dlgD.
  3-Dehydro-L-gulonate => 3-Dehydro-L-gulonate 6-phosphate. 3-Dehydro-L-gulonate + ATP <=> 3-Dehydro-L-gulonate 6-phosphate + ADP (R07127, EC 2.7.1.53). Catalysed by L-xylulokinase: lyx (EcHS_A3784).
  3-Dehydro-L-gulonate 6-phosphate => L-Xylulose 5-phosphate. 3-Dehydro-L-gulonate 6-phosphate + H+ <=> L-Xylulose 5-phosphate + CO2 (R07125, EC 4.1.1.85). Catalysed by 3-dehydro-L-gulonate-6-phosphate decarboxylase: EcHS_A4440, sgbH (EcHS_A3785).
  L-Xylulose <=> L-Xylulose 5-phosphate. ATP + L-Xylulose <=> ADP + L-Xylulose 5-phosphate (R01901, EC 2.7.1.53). Catalysed by L-xylulokinase: lyx.
  L-Xylulose <=> L-Xylulose 1-phosphate. ATP + L-Xylulose <=> ADP + L-Xylulose 1-phosphate (R01902, EC 2.7.1.5). Catalysed by rhamnulokinase: rhaB (EcHS_A4133).
  L-Xylulose 1-phosphate <=> Glycerone phosphate + Glycolaldehyde (R01785, EC 4.1.2.19). Catalysed by rhamnulose-1-phosphate aldolase: rhaD (EcHS_A4130).
  D-Xylose <=> D-Xylulose (R01432, EC 5.3.1.5). Catalysed by xylose isomerase: xylA (EcHS_A3768).
  5-Dehydro-4-deoxy-D-glucuronate <=> (4S)-4,6-Dihydroxy-2,5-dioxohexanoate (R04383, EC 5.3.1.17). Catalysed by 4-deoxy-L-threo-5-hexosulose-uronate ketol-isomerase: kduI (EcHS_A2990).
  2-Dehydro-3-deoxy-D-gluconate <=> (4S)-4,6-Dihydroxy-2,5-dioxohexanoate. 2-Dehydro-3-deoxy-D-gluconate + NAD+ <=> (4S)-4,6-Dihydroxy-2,5-dioxohexanoate + NADH + H+ (R01542, EC 1.1.1.127). Catalysed by 2-dehydro-3-deoxy-D-gluconate 5-dehydrogenase: kduD (EcHS_A2989).
  D-Ribulose 5-phosphate <=> D-Xylulose 5-phosphate (R01529, EC 5.1.3.1). Catalysed by ribulose-phosphate 3-epimerase: rpe (EcHS_A3582).
  D-Arabinose <=> D-Ribulose (R01577, EC 5.3.1.3). Catalysed by L-fucose/D-arabinose isomerase: fucI (EcHS_A2946).
  D-Ribulose <=> D-Ribulose 5-phosphate. ATP + D-Ribulose <=> ADP + D-Ribulose 5-phosphate (R01526, EC 2.7.1.16). Catalysed by L-ribulokinase: araB (EcHS_A0067).
  D-Ribulose => D-Ribulose 1-phosphate. ATP + D-Ribulose <=> ADP + D-Ribulose 1-phosphate (R12695, EC 2.7.1.51). Catalysed by L-fuculokinase: fucK (EcHS_A2947).
  D-Ribulose 1-phosphate <=> Glycerone phosphate + Glycolaldehyde (R12696, EC 4.1.2.17). Catalysed by L-fuculose-phosphate aldolase: fucA (EcHS_A2944).
  L-Arabinose <=> L-Ribulose (R01761, EC 5.3.1.4). Catalysed by L-arabinose isomerase: araA (EcHS_A0066).
  L-Ribulose <=> L-Ribulose 5-phosphate. ATP + L-Ribulose <=> ADP + L-Ribulose 5-phosphate (R02439, EC 2.7.1.16). Catalysed by L-ribulokinase: araB.
  L-Ribulose 5-phosphate <=> L-Xylulose 5-phosphate (R03244, EC 5.1.3.22). Catalysed by L-ribulose-5-phosphate 3-epimerase: ulaE (EcHS_A4441), EcHS_A3786.
  L-Ribulose 5-phosphate <=> D-Xylulose 5-phosphate (R05850, EC 5.1.3.4). Catalysed by L-ribulose-5-phosphate 4-epimerase: ulaF (EcHS_A4442), araD (EcHS_A0065), sgbE (EcHS_A3787).

[Modules complete in this genome]
  Glucuronate degradation, glucuronate => pyruvate + glyceraldehyde-3P (M00061)
  Galacturonate degradation, bacteria, galacturonate => pyruvate + glyceraldehyde-3P (M00631)
